A KEGG organism pathway
Organism: Sphingobium sp. RAC03 (Prokaryotes > Bacteria > Alphaproteobacteria > Sphingobium)
Derived from the reference map by orthology, which does not show that the pathway is active here.

[Reactions]
- 5-Oxopentanoate <=> Glutarate. 5-Oxopentanoate + NAD+ + H2O <=> Glutarate + NADH + H+ (R02401, EC 1.2.1.20). Catalysed by succinate-semialdehyde dehydrogenase / glutarate-semialdehyde dehydrogenase: BSY17_3480, BSY17_3506.
- Crotonoyl-CoA => (S)-3-Hydroxybutanoyl-CoA. (S)-3-Hydroxybutanoyl-CoA <=> Crotonoyl-CoA + H2O (R03026, EC 4.2.1.17). Catalysed by enoyl-CoA hydratase: BSY17_2700; 3-hydroxyacyl-CoA dehydrogenase / enoyl-CoA hydratase / 3-hydroxybutyryl-CoA epimerase: BSY17_2694.
- (S)-3-Hydroxybutanoyl-CoA <=> Acetoacetyl-CoA. (S)-3-Hydroxybutanoyl-CoA + NAD+ <=> Acetoacetyl-CoA + NADH + H+ (R01975, EC 1.1.1.35). Catalysed by 3-hydroxyacyl-CoA dehydrogenase / enoyl-CoA hydratase / 3-hydroxybutyryl-CoA epimerase: BSY17_2694.
- Acetoacetyl-CoA => Acetyl-CoA. 2 Acetyl-CoA <=> CoA + Acetoacetyl-CoA (R00238, EC 2.3.1.16, 2.3.1.9). Catalysed by acetyl-CoA C-acetyltransferase: BSY17_263, BSY17_3844, BSY17_3804, BSY17_3807, BSY17_2695.
- [Dihydrolipoyllysine-residue succinyltransferase] S-glutaryldihydrolipoyllysine => Glutaryl-CoA. Glutaryl-CoA + Enzyme N6-(dihydrolipoyl)lysine <=> CoA + [Dihydrolipoyllysine-residue succinyltransferase] S-glutaryldihydrolipoyllysine (R02571, EC 2.3.1.61). Catalysed by 2-oxoglutarate dehydrogenase E2 component (dihydrolipoamide succinyltransferase): sucB (BSY17_2257).
- Enzyme N6-(dihydrolipoyl)lysine => Enzyme N6-(lipoyl)lysine. Enzyme N6-(dihydrolipoyl)lysine + NAD+ <=> Enzyme N6-(lipoyl)lysine + NADH + H+ (R07618, EC 1.8.1.4). Catalysed by dihydrolipoyl dehydrogenase: lpdA (BSY17_2255), lpdA (BSY17_2934).
- D-Lysine <=> 6-Amino-2-oxohexanoate. D-Lysine + 2-Oxo acid <=> 6-Amino-2-oxohexanoate + D-Amino acid (R02851, EC 2.6.1.21). Catalysed by D-alanine transaminase: BSY17_1801.
- 4-Trimethylammoniobutanal => 4-Trimethylammoniobutanoate. 4-Trimethylammoniobutanal + NAD+ + H2O <=> 4-Trimethylammoniobutanoate + NADH + H+ (R03283, EC 1.2.1.3). Catalysed by aldehyde dehydrogenase (NAD+): BSY17_2019, BSY17_3508, BSY17_3720, BSY17_3722, BSY17_3744, BSY17_3876, BSY17_925.

The pathway described above: Lysine degradation - Sphingobium sp. RAC03
KEGG pathway sphr00310
Class: Metabolism > Amino acid metabolism
